A KEGG organism pathway
Organism: Candidatus Nitrosopumilus sp. SW (Prokaryotes > Archaea > Nitrososphaerota > Nitrosopumilus)
Genes are placed on KEGG's reference pathway by orthology. The organism may not use every step.

Reaction sequence 1
Step 1: Oxaloacetate => Phosphoenolpyruvate. ATP + Oxaloacetate <=> ADP + Phosphoenolpyruvate + CO2 (R00341, EC 4.1.1.49). Catalysed by phosphoenolpyruvate carboxykinase (ATP): pckA (Nisw_02860).
Step 2: Phosphoenolpyruvate <=> 2-Phospho-D-glycerate. 2-Phospho-D-glycerate <=> Phosphoenolpyruvate + H2O (R00658, EC 4.2.1.11). Catalysed by enolase 1/2/3: Nisw_03330.
Step 3: 2-Phospho-D-glycerate <=> 3-Phospho-D-glycerate (R01518, EC 5.4.2.11, 5.4.2.12). Catalysed by 2,3-bisphosphoglycerate-dependent phosphoglycerate mutase: Nisw_04090; 2,3-bisphosphoglycerate-independent phosphoglycerate mutase: apgM (Nisw_02190).
Step 4: 3-Phospho-D-glycerate <=> 3-Phospho-D-glyceroyl phosphate. ATP + 3-Phospho-D-glycerate <=> ADP + 3-Phospho-D-glyceroyl phosphate (R01512, EC 2.7.2.3). Catalysed by phosphoglycerate kinase: pgk (Nisw_02395).
Step 5: 3-Phospho-D-glyceroyl phosphate <=> D-Glyceraldehyde 3-phosphate. D-Glyceraldehyde 3-phosphate + Orthophosphate + NAD+ <=> 3-Phospho-D-glyceroyl phosphate + NADH + H+ (R01061, EC 1.2.1.59). Catalysed by glyceraldehyde-3-phosphate dehydrogenase (NAD(P)+) (phosphorylating): Nisw_00595. Alternatively: D-Glyceraldehyde 3-phosphate + Orthophosphate + NADP+ <=> 3-Phospho-D-glyceroyl phosphate + NADPH + H+ (R01063, EC 1.2.1.59). Catalysed by glyceraldehyde-3-phosphate dehydrogenase (NAD(P)+) (phosphorylating): Nisw_00595.
Step 6: D-Glyceraldehyde 3-phosphate <=> Glycerone phosphate (R01015, EC 5.3.1.1). Catalysed by triosephosphate isomerase (TIM): tpiA (Nisw_08805).
Step 7: Glycerone phosphate + D-Glyceraldehyde 3-phosphate <=> D-Fructose 1,6-bisphosphate. D-Fructose 1,6-bisphosphate <=> Glycerone phosphate + D-Glyceraldehyde 3-phosphate (R01068, EC 4.1.2.13). Catalysed by fructose 1,6-bisphosphate aldolase/phosphatase: Nisw_08320; fructose-bisphosphate aldolase / 2-amino-3,7-dideoxy-D-threo-hept-6-ulosonate synthase: Nisw_02100.
Step 8: D-Fructose 1,6-bisphosphate => D-Fructose 6-phosphate. D-Fructose 1,6-bisphosphate + H2O <=> D-Fructose 6-phosphate + Orthophosphate (R00762, EC 3.1.3.11). Catalysed by fructose 1,6-bisphosphate aldolase/phosphatase: Nisw_08320.

Further reactions
  alpha-D-Glucose 6-phosphate <=> D-Fructose 6-phosphate (R13199, EC 5.3.1.9). Catalysed by glucose/mannose-6-phosphate isomerase: Nisw_04150.
  Pyruvate <=> Acetyl-CoA. 2 Reduced ferredoxin + Acetyl-CoA + CO2 + 2 H+ <=> 2 Oxidized ferredoxin + Pyruvate + CoA (R01196, EC 1.2.7.11). Catalysed by 2-oxoglutarate/2-oxoacid ferredoxin oxidoreductase subunit alpha: Nisw_02750; 2-oxoglutarate/2-oxoacid ferredoxin oxidoreductase subunit beta: Nisw_02745.
  alpha-D-Glucose 6-phosphate <=> beta-D-Glucose 6-phosphate (R02739, EC 5.3.1.9). Catalysed by glucose/mannose-6-phosphate isomerase: Nisw_04150.
  alpha-D-Glucose 6-phosphate <=> beta-D-Fructose 6-phosphate (R02740, EC 5.3.1.9). Catalysed by glucose/mannose-6-phosphate isomerase: Nisw_04150.
  Pyruvate <=> Phosphoenolpyruvate. ATP + Pyruvate + Orthophosphate <=> AMP + Phosphoenolpyruvate + Diphosphate (R00206, EC 2.7.9.1). Catalysed by pyruvate, orthophosphate dikinase: Nisw_08800.
  Acetate => Acetyl-CoA. ATP + Acetate + CoA <=> AMP + Diphosphate + Acetyl-CoA (R00235, EC 6.2.1.1). Catalysed by acetyl-CoA synthetase: Nisw_00410, acs (Nisw_01305).
  Ethanol <=> Acetaldehyde. Ethanol + NAD+ <=> Acetaldehyde + NADH + H+ (R00754, EC 1.1.1.1). Catalysed by alcohol dehydrogenase, propanol-preferring: Nisw_02270, Nisw_07690.
  D-Glucose 1-phosphate <=> alpha-D-Glucose 6-phosphate (R00959, EC 5.4.2.2). Catalysed by phosphomannomutase / phosphoglucomutase: glmM (Nisw_03825).

This pathway is Glycolysis / Gluconeogenesis - Candidatus Nitrosopumilus sp. SW.
KEGG pathway niw00010
Class: Metabolism > Carbohydrate metabolism

Glycolysis is the process of converting glucose into pyruvate and generating small amounts of ATP (energy) and NADH (reducing power). It is a central pathway that produces important precursor metabolites: six-carbon compounds of glucose-6P and fructose-6P and three-carbon compounds of glycerone-P, glyceraldehyde-3P, glycerate-3P, phosphoenolpyruvate, and pyruvate. Acetyl-CoA, another important precursor metabolite, is produced by oxidative decarboxylation of pyruvate. When the enzyme genes of this pathway are examined in completely sequenced genomes, the reaction steps of three-carbon compounds from glycerone-P to pyruvate form a conserved core module, which is found in almost all organisms and which sometimes contains operon structures in bacterial genomes. Gluconeogenesis is a synthesis pathway of glucose from noncarbohydrate precursors. It is essentially a reversal of glycolysis with minor variations of alternative paths.

Modules complete in this genome
  Gluconeogenesis, oxaloacetate => fructose-6P (M00003)
